Path2Models BMID000000141828: Selenocompound metabolism
Organism: Dehalococcoides sp. (strain GT)
3 reactions and 2 genes.
The model assigns no subsystems; reactions are grouped by the KEGG pathway of their KEGG reaction, so a group may be only a fragment of its pathway. Arrows are two-way because the pipeline did not curate directions.

reaction | equation | compartment | EC | gene rule | PMID
MNXR15372_i: Hydrogen selenide:NADP+ oxidoreductase | 2 H(+) + 3 H2O + 3 NADP(+) + hydrogen selenide ⇌ 5 H(+) + selenous acid + 3 NADPH | intracellular | 1.8.1.2, 1.8.1.9 | DehalGT_0481 | -
MNXR59708_i: Selenomethionine:tRNAMet ligase (AMP-forming) | diphosphate(3-) + AMP + Sem-tRNA(Met) ⇌ L-selenomethionine + ATP + tRNA(Met) | intracellular | 6.1.1.10 | DehalGT_0331 | -
MNXR61128_i: methaneselenol:NADP+ oxidoreductase | 2 H2O + 2 NADP(+) + methylselenol ⇌ 2 H(+) + Methylselenic acid + 2 NADPH | intracellular | 1.8.1.9 | DehalGT_0481 | -